One subsystem of Klebsiella_oxytoca_Metacyc (JunGeng/Microbiota-D3), a genome-scale metabolic model of Klebsiella oxytoca: 4 reactions and 10 genes.

reaction | equation | compartment | EC | gene rule | PMID
glucokinase;alpha-D-glucopyranose 6-kinase;ATP:D-glucose 6-phosphotransferase;hexokinase | ATP + D-Glucose -> ADP + D-glucose-6-phosphate + H+ | system | 2.7.1.1, 2.7.1.2 | WP_004852938.1 or WP_009654343.1 or WP_014229533.1 or WP_025106389.1 or WP_047723136.1 | -
phosphoglucomutase;alpha-phosphoglucomutase | alpha-D-glucopyranose 1-phosphate <-> D-glucose-6-phosphate | system | 5.4.2.2 | WP_004197675.1 or WP_014228422.1 | -
phosphohexose isomerase;phosphoglucose isomerase;glucose-6-phosphate isomerase;Glucose-6-phosphate isomerase;glucose 6-phosphate isomerase | D-glucose-6-phosphate <-> beta-D-fructofuranose 6-phosphate | system | 5.3.1.9 | WP_047722736.1 | -
UTP-glucose-1-phosphate uridylyltransferase;UTP--glucose-1-phosphate uridylyltransferase;UDP-glucose pyrophosphorylase;UTPmdashglucose-1-phosphate uridylyltransferase;UTP:glucose-1-phosphate uridylyltransferase;UDP-galactose/glucose pyrophosphorylase;UDP-D-glucose pyrophosphorylase | alpha-D-glucopyranose 1-phosphate + H+ + UTP <-> UDP-alpha-D-glucose + diphosphate | system | 2.7.7.64, 2.7.7.9 | WP_025108234.1 or WP_142988955.1 | 16829585

Subsystem: sucrose biosynthesis II